895_or_mb1_mdr_rdr_dp_mb2_lib_bz_fix (JorgeAEP/JorgeEspejel_MasterThesis): Cofactor and Prosthetic Group Biosynthesis
Organism: an organism or community that the file does not name
113 reactions and 89 genes.
The model file names no subsystems; reactions are grouped by the subsystem or pathway that their identifiers have in BiGG, VMH, KEGG or MetaCyc, so a group may be only a fragment of its pathway.

reaction | equation | compartment | EC | gene rule | PMID
4-amino-4-deoxychorismate synthase | Chorismate + L-Glutamine -> 4-amino-4-deoxychorismate + L-Glutamate | cytosol | 2.6.1.85 | OKGECE_01454 or OKGECE_03542 | -
4-aminobenzoate synthase | 4-amino-4-deoxychorismate -> 4-Aminobenzoate + H+ + Pyruvate | cytosol | 4.1.3.38 | OKGECE_03542 | -
Dihydropteroate synthase | 4-Aminobenzoate + 6-hydroxymethyl-dihydropterin pyrophosphate -> Dihydropteroate + Diphosphate | cytosol | 2.5.1.15 | OKGECE_02753 | -
Dihydrofolate synthase | ATP + Dihydropteroate + L-Glutamate -> ADP + 7,8-Dihydrofolate + H+ + Phosphate | cytosol | 6.3.2.12, 6.3.2.17 | OKGECE_01013 | -
Dihydrofolate reductase | 7,8-Dihydrofolate + H+ + NADPH <-> NADP+ + 5,6,7,8-Tetrahydrofolate | cytosol | 1.5.1.3 | OKGECE_03657 | -
1-deoxy-D-xylulose 5-phosphate synthase | Glyceraldehyde 3-phosphate + H+ + Pyruvate -> CO2 + 1-deoxy-D-xylulose 5-phosphate | cytosol | 2.2.1.7 | OKGECE_00978 | -
1-deoxy-D-xylulose reductoisomerase | 1-deoxy-D-xylulose 5-phosphate + H+ + NADPH -> 2-C-methyl-D-erythritol 4-phosphate + NADP+ | cytosol | 1.1.1.267 | OKGECE_01341 | -
Pyridoxine 5'-phosphate synthase | 1-deoxy-D-xylulose 5-phosphate + NAD+ + O-Phospho-4-hydroxy-L-threonine -> CO2 + 2 H2O + H+ + NADH + Pyridoxine 5'-phosphate + Phosphate | cytosol | - | OKGECE_00513 or OKGECE_02595 or (OKGECE_00513 and OKGECE_02595) | -
Pyridoxine 5'-phosphate oxidase | O2 + Pyridoxine 5'-phosphate -> Hydrogen peroxide + Pyridoxal 5'-phosphate | cytosol | 1.4.3.5 | OKGECE_00398 | -
D-alanine transaminase | D-Alanine + Pyridoxal 5'-phosphate -> Pyridoxamine 5'-phosphate + Pyruvate | cytosol | - | OKGECE_00646 | -
Pyridoxamine 5'-phosphate oxidase | H2O + O2 + Pyridoxamine 5'-phosphate -> Hydrogen peroxide + Ammonium + Pyridoxal 5'-phosphate | cytosol | 1.4.3.5 | OKGECE_00398 | -
Alanine transaminase | L-Alanine + Pyridoxal 5'-phosphate -> Pyridoxamine 5'-phosphate + Pyruvate | cytosol | - | OKGECE_00646 | -
Thiazole phosphate synthesis | ATP + L-Cysteine + 1-deoxy-D-xylulose 5-phosphate + L-Tyrosine -> 4-Hydroxy-benzyl alcohol + 4-Methyl-5-(2-phosphoethyl)-thiazole + L-Alanine + AMP + CO2 + H2O + H+ + Diphosphate | cytosol | - | OKGECE_01877 or OKGECE_01910 or OKGECE_02592 or (OKGECE_01573 and OKGECE_01877) | -
Thiamine-phosphate diphosphorylase | 2-Methyl-4-amino-5-hydroxymethylpyrimidine diphosphate + 4-Methyl-5-(2-phosphoethyl)-thiazole + H+ -> Diphosphate + Thiamin monophosphate | cytosol | 2.5.1.3 | OKGECE_01492 or OKGECE_02750 | -
Thiamine-phosphate kinase | ATP + Thiamin monophosphate -> ADP + Thiamine diphosphate | cytosol | 2.7.4.16 | OKGECE_02592 | -
Thiamin pyrophosphatase | H2O + Thiamine diphosphate -> H+ + Phosphate + Thiamin monophosphate | cytosol | 3.6.1.-, 3.6.1.15 | OKGECE_00728 or OKGECE_03565 | -
Gamma-glutamylcysteine synthetase | ATP + L-Cysteine + L-Glutamate -> ADP + Gamma-L-Glutamyl-L-cysteine + H+ + Phosphate | cytosol | 6.3.2.2 | OKGECE_02247 | -
Glutathione synthetase | ATP + Gamma-L-Glutamyl-L-cysteine + Glycine -> ADP + Reduced glutathione + H+ + Phosphate | cytosol | 6.3.2.3 | OKGECE_00721 | -
Formaldehyde glutathione ligase (spontaneous) | Formaldehyde + Reduced glutathione <-> Hydroxymethylglutathione | cytosol | 4.4.1.22 | none (spontaneous) | -
Formaldehyde dehydrogenase | Hydroxymethylglutathione + NAD+ <-> S-Formylglutathione + H+ + NADH | cytosol | 1.1.1.284 | OKGECE_02849 | -
S-Formylglutathione hydralase | S-Formylglutathione + H2O -> Formate + Reduced glutathione + H+ | cytosol | 3.1.2.12 | OKGECE_02851 | -
Glutathione oxidoreductase | Oxidized glutathione + H+ + NADPH <-> 2 Reduced glutathione + NADP+ | cytosol | 1.8.1.7 | OKGECE_00168 or OKGECE_02603 or OKGECE_03267 or (OKGECE_01528 and OKGECE_01665) | -
Glutamyl-tRNA synthetase | ATP + L-Glutamate + TRNA (Glu) -> AMP + L-Glutamyl-tRNA(Glu) + Diphosphate | cytosol | 6.1.1.17, 6.1.1.24 | OKGECE_01461 or OKGECE_02857 or OKGECE_02959 | -
Glutamyl-tRNA reductase | L-Glutamyl-tRNA(Glu) + H+ + NADPH -> L-Glutamate 1-semialdehyde + NADP+ + TRNA (Glu) | cytosol | 1.2.1.70 | - | -
Glutamate-1-semialdehyde aminotransferase | L-Glutamate 1-semialdehyde <-> 5-Amino-4-oxopentanoate | cytosol | 5.4.3.8 | - | -
Porphobilinogen synthase | 2 5-Amino-4-oxopentanoate -> 2 H2O + H+ + Porphobilinogen | cytosol | 4.2.1.24 | OKGECE_01060 | -
Hydroxymethylbilane synthase | H2O + 4 Porphobilinogen -> Hydroxymethylbilane + 4 Ammonium | cytosol | 2.5.1.61, 4.3.1.8 | OKGECE_02829 | -
Uroporphyrinogen-III synthase | Hydroxymethylbilane -> H2O + Uroporphyrinogen III | cytosol | 4.2.1.75 | - | -
Uroporphyrinogen methyltransferase | 2 S-Adenosyl-L-methionine + Uroporphyrinogen III -> 2 S-Adenosyl-L-homocysteine + Dihydrosirohydrochlorin + H+ | cytosol | 2.1.1.107 | OKGECE_01088 or OKGECE_01859 | -
Sirohydrochlorin dehydrogenase (NAD) | Dihydrosirohydrochlorin + NAD+ -> H+ + NADH + Sirohydrochlorin | cytosol | 1.3.1.76 | OKGECE_01859 | -
Sirohydrochlorin ferrochelatase | Fe2+ + Sirohydrochlorin -> 3 H+ + Siroheme | cytosol | 4.99.1.4 | OKGECE_01859 | -
Uroporphyrinogen decarboxylase (uroporphyrinogen III) | 4 H+ + Uroporphyrinogen III -> 4 CO2 + Coproporphyrinogen III | cytosol | 4.1.1.37 | OKGECE_03008 | -
Coproporphyrinogen oxidase (O2 required) | Coproporphyrinogen III + 2 H+ + O2 -> 2 CO2 + 2 H2O + Protoporphyrinogen IX | cytosol | 1.3.3.3 | OKGECE_01971 | -
Protoporphyrinogen oxidase (aerobic) | 1.5 O2 + Protoporphyrinogen IX -> 3 H2O + Protoporphyrin | cytosol | 1.3.3.4 | OKGECE_00546 or OKGECE_03009 | -
Ferrochelatase | Fe2+ + Protoporphyrin -> 2 H+ + Protoheme | cytosol | 4.99.1.1 | OKGECE_03204 | -
Oxygen Independent coproporphyrinogen-III oxidase | 2 S-Adenosyl-L-methionine + Coproporphyrinogen III -> 2 CO2 + 2 5'-Deoxyadenosine + 2 L-Methionine + Protoporphyrinogen IX | cytosol | 1.3.98.3, 1.3.99.22 | OKGECE_00726 | -
5'-deoxyadenosine nuclosidase | 5'-Deoxyadenosine + H2O -> 5'-deoxyribose + Adenine | cytosol | - | - | -
O-Phospho-4-hydroxy-L-threonine:2-oxoglutarate aminotransferase | L-Glutamate + 2-Oxo-3-hydroxy-4-phosphobutanoate <-> 2-Oxoglutarate + O-Phospho-4-hydroxy-L-threonine | cytosol | 2.6.1.52 | - | -
4-Hydroxy-L-threonine synthase | H2O + O-Phospho-4-hydroxy-L-threonine -> 4-Hydroxy-L-threonine + Phosphate | cytosol | 4.2.3.1 | OKGECE_00502 | -
4-Hydroxy-L-threonine kinase | 4-Hydroxy-L-threonine + ATP -> ADP + H+ + O-Phospho-4-hydroxy-L-threonine | cytosol | 2.7.1 | - | -
S-adenosylmethione:2-demthylmenaquinole methyltransferase (menaquinone 8) | 2-Demethylmenaquinol 8 + S-Adenosyl-L-methionine -> S-Adenosyl-L-homocysteine + H+ + Menaquinol 8 | cytosol | 2.1.1.163 | OKGECE_01717 | -
4-amino-2-methyl-5-phosphomethylpyrimidine synthetase | 5-amino-1-(5-phospho-D-ribosyl)imidazole + H2O + NAD+ -> 4-Amino-2-methyl-5-phosphomethylpyrimidine + 2 Formate + 3 H+ + NADH | cytosol | - | OKGECE_03221 | -
Phosphomethylpyrimidine kinase | 4-Amino-2-methyl-5-phosphomethylpyrimidine + ATP -> 2-Methyl-4-amino-5-hydroxymethylpyrimidine diphosphate + ADP | cytosol | 2.7.4.7 | OKGECE_02750 | -
2-Methyl-4-amino-5-hydroxymethylpyrimidine diphosphatase | 2-Methyl-4-amino-5-hydroxymethylpyrimidine diphosphate + H2O -> 4-Amino-2-methyl-5-phosphomethylpyrimidine + H+ + Phosphate | cytosol | - | OKGECE_03565 | -
Aspartate 1-decarboxylase | L-Aspartate + H+ -> Beta-Alanine + CO2 | cytosol | 4.1.1.11, 4.1.1.15 | - | -
Pantothenate synthase | Beta-Alanine + ATP + (R)-Pantoate -> AMP + H+ + (R)-Pantothenate + Diphosphate | cytosol | 6.3.2.1 | OKGECE_02145 | -
Pantothenate kinase | ATP + (R)-Pantothenate -> D-4'-Phosphopantothenate + ADP + H+ | cytosol | 2.7.1.33 | OKGECE_01471 | -
Phosphopantothenate-cysteine ligase | D-4'-Phosphopantothenate + CTP + L-Cysteine -> N-((R)-4-Phosphopantothenoyl)-L-cysteine + CMP + H+ + Diphosphate | cytosol | 6.3.2.5 | OKGECE_01720 | -
Phosphopantothenoylcysteine decarboxylase | N-((R)-4-Phosphopantothenoyl)-L-cysteine + H+ -> CO2 + Pantetheine 4'-phosphate | cytosol | 4.1.1.36 | OKGECE_01720 | -
Pantetheine-phosphate adenylyltransferase | ATP + H+ + Pantetheine 4'-phosphate -> Dephospho-CoA + Diphosphate | cytosol | 2.7.7.3 | OKGECE_00775 | -
Dephospho-CoA kinase | ATP + Dephospho-CoA -> ADP + CoA + H+ | cytosol | 2.7.1.24 | OKGECE_03003 | -
L-aspartate oxidase | L-Aspartate + Ubiquinone-8 -> H+ + Iminoaspartate + Ubiquinol-8 | cytosol | - | OKGECE_03455 | -
Quinolinate synthase | Dihydroxyacetone phosphate + Iminoaspartate -> 2 H2O + Phosphate + Quinolinate | cytosol | 2.5.1.72 | OKGECE_03273 | -
Nicotinate-nucleotide diphosphorylase (carboxylating) | 2 H+ + 5-Phospho-alpha-D-ribose 1-diphosphate + Quinolinate -> CO2 + Nicotinate D-ribonucleotide + Diphosphate | cytosol | 2.4.2.19 | OKGECE_03275 | -
L-aspartate oxidase | L-Aspartate + Fumarate -> H+ + Iminoaspartate + Succinate | cytosol | 1.5.99 | OKGECE_03455 | -
L-aspartate oxidase | L-Aspartate + O2 -> Hydrogen peroxide + H+ + Iminoaspartate | cytosol | 1.4.3.16 | OKGECE_03455 | -
Biotin synthase | S-Adenosyl-L-methionine + Dethiobiotin + Sulfur -> Biotin + 5'-Deoxyadenosine + H+ + L-Methionine | cytosol | 2.8.1.6 | OKGECE_02798 | -
4-(cytidine 5'-diphospho)-2-C-methyl-D-erythritol kinase | 4-(cytidine 5'-diphospho)-2-C-methyl-D-erythritol + ATP -> 2-phospho-4-(cytidine 5'-diphospho)-2-C-methyl-D-erythritol + ADP + H+ | cytosol | 2.7.1.148 | OKGECE_01320 | -
2-C-methyl-D-erythritol 2,4-cyclodiphosphate synthase | 2-phospho-4-(cytidine 5'-diphospho)-2-C-methyl-D-erythritol -> 2-C-methyl-D-erythritol 2,4-cyclodiphosphate + CMP | cytosol | 4.6.1.12 | OKGECE_01410 | -
2C-methyl-D-erythritol 2,4 cyclodiphosphate dehydratase | 2-C-methyl-D-erythritol 2,4-cyclodiphosphate + NADH -> 1-hydroxy-2-methyl-2-(E)-butenyl 4-diphosphate + H2O + NAD+ | cytosol | - | OKGECE_00538 | -
1-hydroxy-2-methyl-2-(E)-butenyl 4-diphosphate reductase (dmpp) | 1-hydroxy-2-methyl-2-(E)-butenyl 4-diphosphate + H+ + NADH -> Dimethylallyl diphosphate + H2O + NAD+ | cytosol | 1.17.1.2 | OKGECE_01936 or OKGECE_02384 | -
Dimethylallyltranstransferase | Dimethylallyl diphosphate + Isopentenyl diphosphate -> Geranyl diphosphate + Diphosphate | cytosol | 2.5.1.1 | OKGECE_00774 or OKGECE_03423 | -
Geranyltranstransferase | Geranyl diphosphate + Isopentenyl diphosphate -> Farnesyl diphosphate + Diphosphate | cytosol | 2.5.1.10 | OKGECE_00774 or OKGECE_03423 | -
Octaprenyl pyrophosphate synthase | Farnesyl diphosphate + 5 Isopentenyl diphosphate -> All-trans-Octaprenyl diphosphate + 5 Diphosphate | cytosol | 2.5.1.90 | OKGECE_03423 | -
1,4-dihydroxy-2-naphthoate octaprenyltransferase | 1,4-Dihydroxy-2-naphthoate + All-trans-Octaprenyl diphosphate -> 2-Demethylmenaquinone 8 + CO2 + H+ + Diphosphate | cytosol | - | - | -
S-adenosylmethione:2-demethylmenaquinone methyltransferase | 2-Demethylmenaquinone 8 + S-Adenosyl-L-methionine -> S-Adenosyl-L-homocysteine + H+ + Menaquinone 8 | cytosol | - | OKGECE_01717 | -
L-aspartate oxidase | L-Aspartate + Menaquinone 8 -> H+ + Iminoaspartate + Menaquinol 8 | cytosol | - | OKGECE_03455 | -
Hydroxybenzoate octaprenyltransferase | 4-Hydroxybenzoate + All-trans-Octaprenyl diphosphate -> 3-Octaprenyl-4-hydroxybenzoate + Diphosphate | cytosol | 2.5.1.39 | - | -
Octaprenyl-hydroxybenzoate decarboxylase | 3-Octaprenyl-4-hydroxybenzoate + H+ -> 2-Octaprenylphenol + CO2 | cytosol | 4.1.1.98 | - | -
2-Octaprenylphenol hydroxylase | 2-Octaprenylphenol + 0.5 O2 -> 2-Octaprenyl-6-hydroxyphenol | cytosol | - | - | -
2-octaprenyl-6-hydroxyphenol methylase | 2-Octaprenyl-6-hydroxyphenol [cytosol] + S-Adenosyl-L-methionine [cytosol] -> 2-Octaprenyl-6-methoxyphenol [_c] + S-Adenosyl-L-homocysteine [cytosol] + H+ [cytosol] | several | 2.1.1.222 | - | -
2-octaprenyl-6-methoxyphenol hydroxylase | 2-Octaprenyl-6-methoxyphenol [_c] + 0.5 O2 [cytosol] -> 2-Octaprenyl-6-methoxy-1,4-benzoquinol [cytosol] | several | - | - | -
2-Octaprenyl-6-methoxy-benzoquinol methylase | 2-Octaprenyl-6-methoxy-1,4-benzoquinol + S-Adenosyl-L-methionine -> 2-Octaprenyl-3-methyl-6-methoxy-1,4-benzoquinol + S-Adenosyl-L-homocysteine + H+ | cytosol | 2.1.1.201 | - | -
2-Octaprenyl-3-methyl-6-methoxy-1,4-benzoquinol hydroxylase | 2-Octaprenyl-3-methyl-6-methoxy-1,4-benzoquinol + 0.5 O2 -> 2-Octaprenyl-3-methyl-5-hydroxy-6-methoxy-1,4-benzoquinol | cytosol | - | - | -
3-Dimethylubiquinonol 3-methyltransferase | 2-Octaprenyl-3-methyl-5-hydroxy-6-methoxy-1,4-benzoquinol + S-Adenosyl-L-methionine -> S-Adenosyl-L-homocysteine + H+ + Ubiquinol-8 | cytosol | 2.1.1.64 | - | -
1-hydroxy-2-methyl-2-(E)-butenyl 4-diphosphate reductase (ipdp) | 1-hydroxy-2-methyl-2-(E)-butenyl 4-diphosphate + H+ + NADH -> H2O + Isopentenyl diphosphate + NAD+ | cytosol | 1.17.1.2 | OKGECE_01936 or OKGECE_02384 | -
3,4-Dihydroxy-2-butanone-4-phosphate synthase | D-Ribulose 5-phosphate -> 3,4-dihydroxy-2-butanone 4-phosphate + Formate + H+ | cytosol | 4.1.99.12 | OKGECE_02295 or OKGECE_02964 | -
Riboflavin synthase | 4-(1-D-Ribitylamino)-5-aminouracil + 3,4-dihydroxy-2-butanone 4-phosphate -> 6,7-Dimethyl-8-(1-D-ribityl)lumazine + 2 H2O + Phosphate | cytosol | 2.5.1.78, 2.5.1.9 | OKGECE_02963 or OKGECE_02965 | -
Riboflavin synthase | 2 6,7-Dimethyl-8-(1-D-ribityl)lumazine -> 4-(1-D-Ribitylamino)-5-aminouracil + Riboflavin | cytosol | 2.5.1.9 | OKGECE_02963 or OKGECE_02965 | -
Riboflavin kinase | ATP + Riboflavin -> H+ + ADP + FMN | cytosol | 2.7.1.26 | OKGECE_03658 | -
FMN adenylyltransferase | ATP + FMN + H+ -> FAD + Diphosphate | cytosol | 2.7.7.2 | OKGECE_00386 or OKGECE_03658 | -
FMN reductase | FMN + H+ + NADPH -> Reduced FMN + NADP+ | cytosol | 1.5.1.-, 1.5.1.38, 1.5.1.39 | OKGECE_00112 or OKGECE_02770 | -
1,4-dihydroxy-2-napthoyl-CoA synthase | H+ + O-Succinylbenzoyl-CoA -> 1,4-dihydroxy-2-napthoyl-CoA + H2O | cytosol | - | - | -
1,4-dihydroxy-2-napthoyl-CoA thioesterase | 1,4-dihydroxy-2-napthoyl-CoA + H2O -> CoA + 1,4-Dihydroxy-2-naphthoate + H+ | cytosol | - | OKGECE_00526 | -
Erythrose 4-phosphate dehydrogenase | D-Erythrose 4-phosphate + H2O + NAD+ <-> 4-Phospho-D-erythronate + 2 H+ + NADH | cytosol | 1.2.1.72 | OKGECE_01499 | -
Erythronate 4-phosphate (4per) dehydrogenase | 4-Phospho-D-erythronate + NAD+ <-> H+ + NADH + 2-Oxo-3-hydroxy-4-phosphobutanoate | cytosol | 1.1.1.290 | - | -
GDP diphosphokinase | ATP + GDP -> AMP + H+ + Guanosine 3',5'-bis(diphosphate) | cytosol | 2.7.6.5 | OKGECE_03188 | -
Guanosine-3',5'-bis(diphosphate) 3'-diphosphatase | H2O + Guanosine 3',5'-bis(diphosphate) -> GDP + Diphosphate | cytosol | 3.1.7.2 | OKGECE_03188 | -
Glutathione hydralase (periplasmic) | Reduced glutathione + H2O -> Cys Gly + L-Glutamate | periplasm | 3.4.19.13 | OKGECE_00460 | -
GTP cyclohydrolase I | GTP + H2O -> 2-Amino-4-hydroxy-6-(erythro-1,2,3-trihydroxypropyl)dihydropteridine triphosphate + Formate + H+ | cytosol | 3.5.4.16 | OKGECE_01659 | -
Dihydroneopterin triphosphate pyrophosphatase | 2-Amino-4-hydroxy-6-(erythro-1,2,3-trihydroxypropyl)dihydropteridine triphosphate + H2O -> Dihydroneopterin monophosphate + H+ + Diphosphate | cytosol | 3.6.1.67 | OKGECE_01130 or OKGECE_03428 or OKGECE_03469 or OKGECE_03565 | -
Dihydroneopterin monophosphate dephosphorylase | Dihydroneopterin monophosphate + H2O -> Dihydroneopterin + Phosphate | cytosol | 3.6.1.- | OKGECE_01130 or OKGECE_03469 | -
Dihydroneopterin aldolase reversible | Dihydroneopterin <-> 6-hydroxymethyl dihydropterin + Glycolaldehyde | cytosol | 4.1.2.25 | OKGECE_00665 | -
6-hydroxymethyl-dihydropterin pyrophosphokinase | 6-hydroxymethyl dihydropterin + ATP -> 6-hydroxymethyl-dihydropterin pyrophosphate + AMP + H+ | cytosol | 2.7.6.3 | OKGECE_02434 | -
GTP cyclohydrolase II (25drapp) | GTP + 3 H2O -> 2,5-Diamino-6-(ribosylamino)-4-(3H)-pyrimidinone 5'-phosphate + Formate + 2 H+ + Diphosphate | cytosol | 3.5.4.25 | OKGECE_02295 or OKGECE_02964 | -
Diaminohydroxyphosphoribosylaminopryrimidine deaminase (25drapp) | 2,5-Diamino-6-(ribosylamino)-4-(3H)-pyrimidinone 5'-phosphate + H2O + H+ -> 5-Amino-6-(5'-phosphoribosylamino)uracil + Ammonium | cytosol | 3.5.4.26 | OKGECE_02962 | -
5-amino-6-(5-phosphoribosylamino)uracil reductase | 5-Amino-6-(5'-phosphoribosylamino)uracil + H+ + NADPH -> 5-Amino-6-(5'-phosphoribitylamino)uracil + NADP+ | cytosol | 1.1.1.193 | OKGECE_02962 | -
Pyrimidine phosphatase | 5-Amino-6-(5'-phosphoribitylamino)uracil + H2O -> 4-(1-D-Ribitylamino)-5-aminouracil + Phosphate | cytosol | 3.1.3.-, 3.1.3.104 | - | -
GTP diphosphokinase | ATP + GTP -> AMP + Guanosine 3'-diphosphate 5'-triphosphate + H+ | cytosol | 2.7.6.5 | OKGECE_03188 | -
Guanosine 3'-diphosphate 5'-triphosphate 3'-diphosphatase | Guanosine 3'-diphosphate 5'-triphosphate + H2O -> GTP + Diphosphate | cytosol | 3.1.7.2 | OKGECE_03188 | -
Hydroxymethylpyrimidine kinase (ATP) | 4-Amino-5-hydroxymethyl-2-methylpyrimidine + ATP -> 4-Amino-2-methyl-5-phosphomethylpyrimidine + ADP + H+ | cytosol | 2.7.1.49 | OKGECE_02750 | -
Isochorismate synthase | Chorismate <-> Isochorismate | cytosol | 5.4.4.2 | - | -
Isochorismatase | H2O + Isochorismate -> 2,3-Dihydro-2,3-dihydroxybenzoate + Pyruvate | cytosol | 3.3.2.1 | OKGECE_02847 | -
2,3-dihydro-2,3-dihydroxybenzoate dehydrogenase | 2,3-Dihydro-2,3-dihydroxybenzoate + NAD+ <-> 2,3-Dihydroxybenzoate + H+ + NADH | cytosol | 1.3.1.28 | OKGECE_01135 or OKGECE_01289 or OKGECE_03676 | -
3-methyl-2-oxobutanoate hydroxymethyltransferase | 3-Methyl-2-oxobutanoate + H2O + 5,10-Methylenetetrahydrofolate -> 2-Dehydropantoate + 5,6,7,8-Tetrahydrofolate | cytosol | 2.1.2.11 | OKGECE_03739 | -
2-dehydropantoate 2-reductase | 2-Dehydropantoate + H+ + NADPH -> NADP+ + (R)-Pantoate | cytosol | 1.1.1.169 | OKGECE_01654 | -
NAD diphosphatase | H2O + NAD+ -> AMP + 2 H+ + NMN | cytosol | 3.6.1.22, 3.6.1.9 | OKGECE_02236 or OKGECE_03688 | -
Nicotinamide-nucleotide amidase | H2O + NMN -> Ammonium + Nicotinate D-ribonucleotide | cytosol | 3.5.1.42 | OKGECE_01412 | -
NAD kinase | ATP + NAD+ -> ADP + H+ + NADP+ | cytosol | 2.7.1.23 | OKGECE_01255 | -
NAD nucleosidase | H2O + NAD+ -> ADPribose + H+ + Nicotinamide | cytosol | 3.2.2.5, 3.2.2.6, 3.5.1.- | - | -
Nicotinamidase | H2O + Nicotinamide -> Nicotinate + Ammonium | cytosol | 3.5.1.19 | OKGECE_01910 or OKGECE_02847 | -
Ribosylnicotinamide kinase | ATP + N Ribosylnicotinamide -> ADP + H+ + NMN | cytosol | 2.7.1.22 | - | -
Tyrosine lyase | S-Adenosyl-L-methionine + NADPH + L-Tyrosine -> P-Cresol + 5'-Deoxyadenosine + Dehydroglycine + H+ + L-Methionine + NADP+ | cytosol | 4.1.99.19 | OKGECE_01877 | -